AGORA2 Vibrio parahaemolyticus RIMD 2210633: CoA synthesis
Organism: Vibrio parahaemolyticus RIMD 2210633
13 reactions and 11 genes.

1. ATP:Pantothenate 4-Phosphotransferase, EC 2.7.1.33
   ATP + pantetheine ⇌ ADP + H+ + Pantetheine 4-phosphate  (cytosol)
   Genes: 223926.6.2819_7.peg

2. Phosphopantetheine Adenylyltransferase (Ec 2.7.7.3)
   ATP + H+ + Pantetheine 4-phosphate → Dephospho-CoA + Diphosphate  (cytosol)
   Genes: 223926.6.182_15.peg

3. Dephospho Coenzyme A Kinase, EC 2.7.1.24
   ATP + Dephospho-CoA → ADP + CoA + H+  (cytosol)
   Genes: 223926.6.2424_12.peg

4. 2 dehydropantoate formaldehyde lyase 3 methyl 2 oxobutanoate forming
   2-Dehydropantoate ⇌ 3-methyl-2-oxobutanoate + formaldehyde  (cytosol)
   Genes: g.421.peg.1863

5. 3-methyl-2-oxobutanoate hydroxymethyltransferase, EC 2.1.2.11
   3-methyl-2-oxobutanoate + H2O + 5,10-Methylenetetrahydrofolate → 2-Dehydropantoate + 5,6,7,8-Tetrahydrofolate  (cytosol)
   Genes: 223926.6.2405.peg

6. 2-dehydropantoate 2-reductase, EC 1.1.1.169
   2-Dehydropantoate + H+ + NADPH → NADP+ + (R)-Pantoate  (cytosol)
   Genes: 223926.6.2267.peg

7. pantothenate synthase, EC 6.3.2.1
   beta-alanine + ATP + (R)-Pantoate → AMP + H+ + (R)-Pantothenate + Diphosphate  (cytosol)
   Genes: 223926.6.2406.peg

8. Pantothenate Kinase, EC 2.7.1.33
   ATP + (R)-Pantothenate → D-4-Phosphopantothenate + ADP + H+  (cytosol)
   Genes: 223926.6.2819_7.peg

9. Phosphopantothenate-Cysteine Ligase, EC 6.3.2.-, 6.3.2.5
   D-4-Phosphopantothenate + ATP + L-cysteine → N-((R)-4-Phosphopantothenoyl)-L-cysteine + AMP + H+ + Diphosphate  (cytosol)
   Genes: 223926.1.peg.181

10. Phosphopantothenoylcysteine Decarboxylase, EC 4.1.1.36
   N-((R)-4-Phosphopantothenoyl)-L-cysteine + H+ → CO2 + Pantetheine 4-phosphate  (cytosol)
   Genes: 223926.6.174.peg

11. (R)-4-Phosphopantothenate:L-Cysteine Ligase Ec:6.3.2.5
   D-4-Phosphopantothenate + CTP + L-cysteine → N-((R)-4-Phosphopantothenoyl)-L-cysteine + CMP + H+ + Diphosphate  (cytosol)
   Genes: 223926.6.174.peg

12. acyl-carrier protein synthase, EC 2.7.8.7
   apoprotein + CoA → acyl carrier protein + H+ + adenosine 3,5-bismonophosphate(4-)  (cytosol)
   Genes: g.421.peg.1506

13. [acyl-carrier-protein] phosphodiesterase, EC 3.1.4.14
   acyl carrier protein + H2O → apoprotein + H+ + Pantetheine 4-phosphate  (cytosol)
   Genes: g.421.peg.3768